Selenocompound metabolism in Spirochaeta thermophila (strain ATCC 49972 / DSM 6192 / RI 19.B1)
Subsystem of Path2Models BMID000000140398, a genome-scale metabolic model of Spirochaeta thermophila (strain ATCC 49972 / DSM 6192 / RI 19.B1). It holds 8 reactions and 9 genes.
The model assigns no subsystems; reactions are grouped by the KEGG pathway of their KEGG reaction, so a group may be only a fragment of its pathway. Arrows are two-way because the pipeline did not curate directions.

1. Hydrogen selenide:NADP+ oxidoreductase, EC 1.8.1.2, 1.8.1.9
   2 H(+) + 3 H2O + 3 NADP(+) + hydrogen selenide <-> 5 H(+) + selenous acid + 3 NADPH  (intracellular)
   Genes: STHERM_c07590

2. R09367
   H(+) + selenous acid + 4 glutathione <-> glutathione disulfide(2-) + 3 H2O + selenodiglutathione(2-)  (intracellular)

3. L-selenocysteine selenide-lyase (L-alanine-forming), EC 4.4.1.16
   H(+) + L-alanine zwitterion + an oxidized electron acceptor + hydrogen selenide <-> AH2 + L-selenocysteine zwitterion  (intracellular)
   Genes: STHERM_c05750

4. ATP:selenate adenylyltransferase, EC 2.7.7.4
   2 H(+) + selenic acid + ATP <-> 2 H(+) + diphosphate(3-) + adenosine 5'-phosphoselenate  (intracellular)
   Genes: STHERM_c16170 or STHERM_c16180 or MetaCyc_GI3Y_1617_MONOMER

5. Selenomethionine:tRNAMet ligase (AMP-forming), EC 6.1.1.10
   diphosphate(3-) + AMP + Sem-tRNA(Met) <-> L-selenomethionine + ATP + tRNA(Met)  (intracellular)
   Genes: STHERM_c03280

6. 5-methyltetrahydropteroyltri-L-glutamate:L-selenohomocysteine Se-methyltransferase, EC 2.1.1.13, 2.1.1.14
   5 H(+) + L-selenomethionine + tetrahydropteroyltri-L-glutamate(4-) <-> 5 H(+) + selenohomocysteine + 5-methyltetrahydropteroyltri-L-glutamate(4-)  (intracellular)
   Genes: STHERM_c02150 or STHERM_c16680 or MetaCyc_GI3Y_1668_MONOMER

7. Se-methyl-L-selenocysteine methaneselenol-lyase (deaminating; pyruvate-forming), EC 4.4.1.16
   H2O + Se-methyl-L-selenocysteine zwitterion <-> NH4(+) + pyruvate + methylselenol  (intracellular)
   Genes: STHERM_c05750

8. methaneselenol:NADP+ oxidoreductase, EC 1.8.1.9
   2 H2O + 2 NADP(+) + methylselenol <-> 2 H(+) + Methylselenic acid + 2 NADPH  (intracellular)
   Genes: STHERM_c07590